Fatty Acid Metabolism in Shuttleworthia satelles DSM 14600
Subsystem of EMBL GEMs Shuttleworthia satelles DSM 14600, a genome-scale metabolic model of Shuttleworthia satelles DSM 14600. It holds 3 reactions.
The model file names no subsystems; reactions are grouped by the subsystem or pathway that their identifiers have in BiGG, VMH, KEGG or MetaCyc, so a group may be only a fragment of its pathway.

- ATP + 9 CoA + 7 FAD + 8 H2O + 8 NAD+ + Octadecenoate (n-C18:1) → 9 Acetyl-CoA + AMP + 7 FADH2 + 8 H+ + 8 NADH + Diphosphate in the cytosol. FAO10, no gene assigned.
- ATP + 9 CoA + 8 FAD + 8 H2O + 8 NAD+ + Octadecanoate (n-C18:0) → 9 Acetyl-CoA + AMP + 8 FADH2 + 8 H+ + 8 NADH + Diphosphate in the cytosol. Fatty acid oxidation (octadecanoate), no gene assigned.
- 3 H+ + Malonyl-CoA + 2 NADPH + Octadecanoate (n-C18:0) → CO2 + CoA + H2O + 2 NADP+ + Arachidic acid in the cytosol. FAS200, no gene assigned.